# RNA polymerase - Sinorhizobium meliloti RMO17
KEGG pathway smer03020
Organism: Sinorhizobium meliloti RMO17 (Prokaryotes > Bacteria > Alphaproteobacteria > Sinorhizobium)
Projected from a reference pathway through KEGG orthologs, so not all of it need apply to this organism.
Class: Genetic Information Processing > Transcription

Genes:
  DU99_07050: DNA-directed RNA polymerase subunit beta [K03043; EC 2.7.7.6]
  DU99_07055: DNA-directed RNA polymerase subunit beta' [K03046; EC 2.7.7.6]
  DU99_07210: DNA-directed RNA polymerase subunit alpha [K03040; EC 2.7.7.6]
  DU99_05515: DNA-directed RNA polymerase subunit omega [K03060; EC 2.7.7.6]
